SRR9222120.asm1 (Gibbons-Lab/2021_microbiome_course_data), a genome-scale metabolic model of an organism or community that the file does not name: subsystems with one or two reactions
The model file names no subsystems; reactions are grouped by the subsystem or pathway that their identifiers have in BiGG, VMH, KEGG or MetaCyc, so a group may be only a fragment of its pathway.

1 2 Propanediol Catabolism
1. R Propane 1 2 diol dehydratase
   (R)-Propane-1,2-diol -> H2O + Propanal  (cytosol)

Alternate Carbon
1. 1,3-propanediol dehydrogenase
   H+ + L-Lactaldehyde + NADPH <-> 1,3-Propanediol + NADP+  (cytosol)
   Genes: k141_13_79

Alanine, aspartate and glutamate metabolism
1. 3-Aminopropanoate 2-oxoglutarate aminotransferase
   2-Oxoglutarate + Beta-Alanine <-> L-Glutamate + Malonate semialdehyde  (cytosol)
   Genes: k141_102_2
2. Aspartate 4-decarboxylase, EC 4.1.1.12
   L-Aspartate + H+ -> L-Alanine + CO2  (cytosol)
   Genes: k141_101_142

Aromatic Acid Breakdown
1. Aldehyde dehydrogenase  4 hydroxyphenylacetaldehyde  NAD, EC 1.2.1.53
   4-Hydroxyphenylacetaldehyde + H2O + NAD+ <-> 4-Hydroxyphenylacetate + 2 H+ + NADH  (cytosol)
   Genes: k141_144_193

Cofactor and Prosthetic Group Biosynthesis, Thiamine Metabolism
1. 4 hydroxy benzyl alcohol dehydrogenase
   4-Hydroxy-benzyl alcohol + NAD+ <-> 4-Hydroxybenzaldehyde + H+ + NADH  (cytosol)

Aminosugars metabolism
1. Phosphoacetylglucosamine mutase, EC 5.4.2.3
   N-Acetyl-D-glucosamine 6-phosphate <-> N-Acetyl-D-glucosamine 1-phosphate  (cytosol)
   Genes: k141_3_106

Riboflavin metabolism
1. Acid phosphatase (FMN), EC 3.1.3.102, 3.1.3.2
   FMN C17H19N4O9P + H2O -> Phosphate + Riboflavin C17H20N4O6  (cytosol)
   Genes: k141_160_19 or k141_32_18 or k141_65_126
2. Diaminohydroxyphosphoribosylaminopyrimidine deaminase
   2 5 Diamino 6 hydroxy 4 5 phosphoribosylamino pyrimidine + H2O + H+ -> 5-Amino-6-(5'-phosphoribosylamino)uracil + Ammonium  (cytosol)
   Genes: k141_73_83

Vitamins & Cofactor Biosynthesis
1. MNXR85327, EC 3.5.1.90
   Adenosyl cobinamide + H2O <-> Adenosyl-cobyric acid + 1-Aminopropan-2-ol  (cytosol)

aminophosphonate metabolism
1. 2 aminoethylphosphonate pyruvate transaminase, EC 2.6.1.37
   2-Aminoethylphosphonate + Pyruvate -> Phosphonoacetaldehyde + L-Alanine + H+  (cytosol)

Coenzymes and prosthetic groups
1. 4 amino 5 hydroxymethyl 2 methylpyrimidine synthetase
   5-amino-1-(5-phospho-D-ribosyl)imidazole + H2O -> 4-Amino-5-hydroxymethyl-2-methylpyrimidine + Glycolaldehyde + 0.5 O2 + Phosphate  (cytosol)
   Genes: k141_146_45

IMP Biosynthesis
1. Phosphoribosylaminoimidazole carboxylase, EC 4.1.1.21
   5-amino-1-(5-phospho-D-ribosyl)imidazole + CO2 <-> 5-amino-1-(5-phospho-D-ribosyl)imidazole-4-carboxylate + H+  (cytosol)
   Genes: k141_135_10 or k141_135_11 or (k141_135_10 and k141_135_11)

Stickland Reaction
1. Branched-chain-amino-acid transaminase
   (S)-3-Methyl-2-oxopentanoate + L-Glutamate <-> 2-Oxoglutarate + L-Isoleucine  (cytosol)
   Genes: k141_103_52
2. D-alanine transaminase, EC 2.6.1.21
   2-Oxoglutarate + D-Alanine <-> D-Glutamate + Pyruvate  (cytosol)
   Genes: k141_101_129

Glycerolipid metabolism
1. Alcohol dehydrogenase  glycerol  NADP, EC 1.1.1.2, 1.1.1.21, 1.1.1.372, 1.1.1.72
   D-Glyceraldehyde + H+ + NADPH <-> Glycerol + NADP+  (cytosol)
   Genes: k141_101_33 or k141_150_20 or k141_26_95 or k141_26_98 or k141_85_40
2. D-Glyceraldehyde dehydrogenase, EC 1.2.1.3
   D-Glyceraldehyde + H2O + NAD+ -> (R)-Glycerate + 2 H+ + NADH  (cytosol)
   Genes: k141_144_193

Tryptophan metabolism
1. Aldehyde dehydrogenase (indole-3-acetaldehyde, NAD), EC 1.2.1.3
   H2O + Indole 3 acetaldehyde + NAD+ -> 2 H+ + Indole 3 acetate + NADH  (cytosol)
   Genes: k141_144_193
2. Tryptophan transaminase, EC 2.6.1.27
   2-Oxoglutarate + L-Tryptophan <-> L-Glutamate + Indolepyruvate  (cytosol)
   Genes: k141_138_151 or k141_65_123 or k141_80_15

Lysine degradation
1. ALDH_1
   H2O + (S)-Methylmalonate semialdehyde + NAD+ <-> 2 H+ + Methylmalonate + NADH  (cytosol)

Cofactor and Prosthetic Group Biosynthesis, Pantothenate and CoA Biosynthesis
1. ATP:pantetheine-4'-phosphate adenylyltransferase, EC 2.7.7.3
   ATP + H+ + Pantetheine 4'-phosphate -> Dephospho-CoA + Diphosphate  (cytosol)
   Genes: k141_144_207

Pentose and glucuronate interconversions
1. Arabinose reductase, EC 1.1.1.2, 1.1.1.21
   L-Arabinose + H+ + NADPH -> L Arabinitol + NADP+  (cytosol)
   Genes: k141_150_20 or k141_26_98

Urea cycle/amino group metabolism
1. Arginase, EC 3.5.3.1
   L-Arginine + H2O -> Ornithine + Urea  (cytosol)
   Genes: k141_26_42

Phenylalanine, tyrosine and tryptophan biosynthesis
1. L-Arogenate hydro-lyase, EC 4.2.1.51, 4.2.1.91
   L-Arogenate -> CO2 + H2O + L-Phenylalanine  (cytosol)
   Genes: k141_101_46
2. Quinate dehydrogenase  NADP
   NADP+ + Quinate <-> 3-Dehydroquinate + H+ + NADPH  (cytosol)
   Genes: k141_86_20

ROS Detoxification
1. Catalase, EC 1.11.1.21, 1.11.1.6
   2 Hydrogen peroxide -> 2 H2O + O2  (cytosol)
   Genes: k141_26_122
2. Superoxide dismutase, EC 1.15.1.1
   2 H+ + 2 Superoxide anion -> Hydrogen peroxide + O2  (cytosol)
   Genes: k141_68_45

Other function
1. Choline dehydrogenase  FAD dependent, EC 1.1.99.1
   Choline + FAD -> Betaine aldehyde + FADH2  (cytosol)
   Genes: k141_85_40

Carbon metabolism
1. MNXR26399
   Carbon monoxide + 2 Oxidized ferredoxin + H2O <-> CO2 + 2 Reduced ferredoxin + 2 H+  (cytosol)

One carbon pool by folate
1. Dihydrofolate reductase (NAD+), EC 1.5.1.3
   7,8-Dihydrofolate + H+ + NADH -> NAD+ + 5,6,7,8-Tetrahydrofolate  (cytosol)
   Genes: k141_144_73 or k141_144_74
2. FGFT_1
   N1-(5-Phospho-D-ribosyl)glycinamide + H2O + 5,10-Methenyltetrahydrofolate -> N2-Formyl-N1-(5-phospho-D-ribosyl)glycinamide + 2 H+ + 5,6,7,8-Tetrahydrofolate  (cytosol)
   Genes: k141_135_5

Pyrimidine Biosynthesis
1. Dihydoorotic acid dehydrogenase, EC 1.3.1.14
   NADH + Orotate + H+ -> (S)-Dihydroorotate + NAD+  (cytosol)
   Genes: k141_73_41

Alternate Carbon, Ascorbate and Aldarate Metabolism
1. 2 5 diketo D gluconate reductase
   2,5-diketo-D-gluconate + H+ + NADPH -> 2-Dehydro-D-gluconate + NADP+  (cytosol)
   Genes: k141_3_219
2. Ketoglutarate semialdehyde dehydrogenase
   2 5 Dioxopentanoate + H2O + NADP+ <-> 2-Oxoglutarate + 2 H+ + NADPH  (cytosol)

Methionine Salvage
1. Enolase-phosphatase E1, EC 3.1.3.77
   2,3-diketo-5-methylthio-1-phosphopentane + H2O -> 1,2-Dihydroxy-5-(methylthio)pent-1-en-3-one + Phosphate  (cytosol)

Fatty Acid Degradation
1. Fatty acid  CoA ligase  tetradecanoate
   ATP + CoA + Tetradecanoate (n-C14:0) -> AMP + Diphosphate + Tetradecanoyl-CoA (n-C14:0CoA)  (cytosol)
   Genes: k141_20_1

Methane metabolism
1. Formate dehydrogenase, EC 1.2.1.2
   Formate + NAD+ -> CO2 + NADH  (cytosol)
   Genes: k141_101_105 or k141_13_84 or k141_144_120 or k141_26_88

Phosphate and sulfur
1. FMN dependent monooxygenase  hexanesulfonate
   Flavin mononucleotide reduced C17H21N4O9P + Hexanesulfonate + O2 -> FMN C17H19N4O9P + H2O + H+ + Hexanal + Sulfite  (cytosol)
2. FMN dependent monooxygenase  taurine
   Flavin mononucleotide reduced C17H21N4O9P + O2 + Taurine -> Aminoacetaldehyde C2H5NO + FMN C17H19N4O9P + H2O + H+ + Sulfite  (cytosol)

Cholesterol metabolism
1. Farnesyltranstransferase, EC 2.5.1.29
   Farnesyl diphosphate + Isopentenyl diphosphate -> Geranylgeranyl diphosphate + Diphosphate  (cytosol)
   Genes: k141_135_36 or k141_138_77 or k141_145_5 or k141_146_42

Glucan Metabolism
1. Glucan hydrolysis by beta-1,4- and beta-1,3 glucosidase
   Beta-1,3/1,4-glucan (Barley, n=4, Glc beta1->3,4 Glc) + 3 H2O -> 4 D-Glucose  (cytosol)
   Genes: k141_3_187
2. Glucan hydrolysis by beta-1,4- and beta-1,3 glucosidase
   Beta-1,3/1,4-glucan (Barley, n=6, Glc beta1->3,4 Glc) + 5 H2O -> 6 D-Glucose  (cytosol)
   Genes: k141_3_187

Glyoxylate Metabolism
1. Glycerate kinase, EC 2.7.1.31
   ATP + (R)-Glycerate -> 3-Phospho-D-glycerate + ADP + H+  (cytosol)
   Genes: k141_68_9
2. Glycolate dehydrogenase (NAD), EC 1.1.1.26, 1.1.1.29, 1.1.1.79
   Glyoxylate + H+ + NADH -> Glycolate + NAD+  (cytosol)
   Genes: k141_146_34

Glutathione metabolism
1. Glutathione peroxidase, EC 1.11.1.9
   2 Reduced glutathione + Hydrogen peroxide -> Oxidized glutathione + 2 H2O  (extracellular space)
   Genes: k141_102_31
2. Glutathione peridoxase, EC 1.11.1.9
   2 Reduced glutathione + Hydrogen peroxide -> Oxidized glutathione + 2 H2O  (cytosol)
   Genes: k141_102_31 or k141_20_1 or k141_32_80

Hydrogen production
1. Bidirectional [NiFe] Hydrogenase, EC 1.12.1.3, 1.12.1.5
   H+ + NADPH <-> Hydrogen + NADP+  (cytosol)
   Genes: k141_101_104 and k141_101_105 and k141_101_113

Nitrite metabolism
1. Hydroxylamine reductase, EC 1.7.1.10, 1.7.99.1
   2 H+ + Hydroxylamine + NADH <-> H2O + NAD+ + Ammonium  (cytosol)
   Genes: k141_8_31
2. NTRARz
   Nitrate + Reduced thioredoxin -> H2O + Nitrite + Oxidized thioredoxin  (cytosol)
   Genes: k141_20_1

Teichoic acid biosynthesis
1. Trans-hexaprenyltranstransferase, EC 2.5.1.-
   All trans Hexaprenyl diphosphate + Isopentenyl diphosphate -> All-trans-Heptaprenyl diphosphate + Diphosphate  (cytosol)
   Genes: k141_135_36 or k141_146_42

Sulfite metabolism
1. 3-Mercaptopyruvate:Cyanide Sulfurtransferase
   Mercaptopyruvate + Sulfite -> Pyruvate + Thiosulfate  (cytosol)

Citrate cycle (TCA cycle)
1. Isocitrate dehydrogenase (NAD), EC 1.1.1.286, 1.1.1.41
   Isocitrate + NAD+ <-> 2-Oxoglutarate + CO2 + NADH  (cytosol)
   Genes: k141_138_172

Fatty acid elongation
1. B-ketoacyl synthetase (palmitate, n-C16:0), EC 2.3.1.41, 2.3.1.85
   Acetyl-CoA + 20 H+ + 7 Malonyl CoA + 14 NADPH -> 7 CO2 + 8 CoA + 6 H2O + Hexadecanoate (n-C16:0) + 14 NADP+  (cytosol)
   Genes: (k141_3_265 and k141_3_269) or (k141_3_267 and k141_3_268 and k141_3_269) or (k141_3_265 and k141_3_267 and k141_3_268 and k141_3_269 and k141_3_270)

Laminarine Metabolism
1. Laminaribiase
   H2O + Laminaribiose -> 2 D-Glucose  (cytosol)
   Genes: k141_3_187

Photosynthesis
1. Mehler reaction, EC 1.6.3.2
   H+ + NADPH + 0.5 O2 -> H2O + NADP+  (cytosol)
   Genes: k141_144_122

Inositol Metabolism
1. Methylmalonate-semialdehyde dehydrogenase (malonic semialdehyde), EC 1.2.1.18, 1.2.1.27
   CoA + Malonate semialdehyde + NAD+ -> Acetyl-CoA + CO2 + NADH  (cytosol)

Propanoate metabolism
1. (S)-Methylmalonate semialdehyde:NAD+ oxidoreductase (CoA-propanoylating), EC 1.2.1.27
   CoA + (S)-Methylmalonate semialdehyde + NAD+ -> CO2 + NADH + Propanoyl-CoA  (cytosol)

Nicotinate and nicotinamide metabolism
1. NAPRTase (rev), EC 2.4.2.11
   H+ + Nicotinate + 5-Phospho-alpha-D-ribose 1-diphosphate <-> Nicotinate D-ribonucleotide + Diphosphate  (cytosol)
   Genes: k141_86_68
2. L-aspartate oxidase, EC 1.4.1.21
   L-Aspartate + NAD+ -> 2 H+ + Iminoaspartate + NADH  (cytosol)

Channel-type facilitator
1. Nitrite transport, extracellular
   Nitrite [cytosol] <-> Nitrite [extracellular space]
   Genes: k141_144_24 or k141_73_29
2. Cation Diffusion Facilitator (Cdf) Tcdb:2.A.4.2.3
   Zinc [extracellular space] -> Zinc [cytosol]
   Genes: k141_13_78 or k141_144_192 or k141_3_190 or k141_65_5

beta-Alanine metabolism
1. Nalpha-(beta-alanyl)-L-histidine hydrolase IR
   L-Carnosine + H2O -> Beta-Alanine + L-Histidine  (cytosol)
   Genes: k141_86_65

Respiratory chain
1. NDH 1
   3 H+ [cytosol] + Menaquinone 6 [cytosol] + NADPH [cytosol] -> 2 H+ [extracellular space] + Menaquinol 6 [cytosol] + NADP+ [cytosol]
   Genes: k141_101_104

Other
1. Ammomnium proton dissociation
   H+ + Ammonia <-> Ammonium  (cytosol)
   Genes: none (spontaneous)

Biomass and maintenance functions
1. Nucleoside-triphosphatase (ATP), EC 3.6.1.15, 3.6.1.3, 3.6.1.5, 3.6.1.8, 3.6.3.1, 3.6.3.10, 3.6.3.11, 3.6.3.12, 3.6.3.14, 3.6.3.15, 3.6.3.16, 3.6.3.17, 3.6.3.18, 3.6.3.19, 3.6.3.2, 3.6.3.20, 3.6.3.21, 3.6.3.22, 3.6.3.23, 3.6.3.24, 3.6.3.25, 3.6.3.26, 3.6.3.27, 3.6.3.28, 3.6.3.29, 3.6.3.3, 3.6.3.30, 3.6.3.31, 3.6.3.32, 3.6.3.33, 3.6.3.34, 3.6.3.35, 3.6.3.36, 3.6.3.37, 3.6.3.38, 3.6.3.39, 3.6.3.4, 3.6.3.40, 3.6.3.41, 3.6.3.42, 3.6.3.43, 3.6.3.44, 3.6.3.46, 3.6.3.47, 3.6.3.48, 3.6.3.49, 3.6.3.5, 3.6.3.50, 3.6.3.51, 3.6.3.52, 3.6.3.53, 3.6.3.54, 3.6.3.6, 3.6.3.7, 3.6.3.8, 3.6.3.9, 3.6.4.1, 3.6.4.10, 3.6.4.11, 3.6.4.12, 3.6.4.13, 3.6.4.2, 3.6.4.3, 3.6.4.4, 3.6.4.5, 3.6.4.6, 3.6.4.7, 3.6.4.8, 3.6.4.9
   ATP + H2O -> ADP + H+ + Phosphate  (cytosol)
   Genes: k141_144_131 or k141_36_6
2. ATP maintenance requirement, EC 3.6.1.15, 3.6.1.3, 3.6.1.5
   ATP + H2O -> ADP + H+ + Phosphate  (cytosol)

Ubiquinone and other terpenoid-quinone biosynthesis
1. R05611
   All-trans-Heptaprenyl diphosphate + Isopentenyl diphosphate -> All-trans-Octaprenyl diphosphate + Diphosphate  (cytosol)
   Genes: k141_135_36 or k141_146_42

ORN transport
1. Ornithine transport via ABC system, EC 3.6.3.21
   ATP [cytosol] + H2O [cytosol] + Ornithine [extracellular space] -> ADP [cytosol] + H+ [cytosol] + Ornithine [cytosol] + Phosphate [cytosol]
   Genes: k141_136_20

Porphyrin and chlorophyll metabolism
1. PC2DHG
   Dihydrosirohydrochlorin + NADP+ -> H+ + NADPH + Sirohydrochlorin  (cytosol)
   Genes: k141_102_5

Phenylalanine metabolism
1. L-Phenylalanine carboxy-lyase, EC 4.1.1.28, 4.1.1.53
   H+ + L-Phenylalanine -> CO2 + Phenethylamine  (cytosol)
   Genes: k141_26_39
2. Phenethylamine oxidase, EC 1.4.3.21, 1.4.3.22, 1.4.3.4, 1.4.3.6
   H2O + O2 + Phenethylamine -> Hydrogen peroxide + Ammonium + Phenylacetaldehyde  (cytosol)

Aromatic Compounds Degradation, Phenylacetyl CoA Catabolom
1. Phenethylamine pqq  oxidoreductase  deaminating
   H2O + Phenethylamine + Pyrroloquinoline-quinone -> Ammonium + Phenylacetaldehyde + Reduced pyrroloquinoline-quinone  (periplasm)

Aromatic Compounds Degradation, Homogentisate pathway
1. L Phenylalanine tetrahydrobiopterinoxygen oxidoreductase  Tetrahydromonapterin
   O2 + L-Phenylalanine + Tetrahydromonapterin -> Dihydromonapterin + H2O + L-Tyrosine  (cytosol)

Phosphonate and phosphate metabolism
1. PHHL2
   Phosphonoacetaldehyde + H2O + H+ + NAD+ -> NADH + Phosphonoacetate  (cytosol)
   Genes: k141_144_193
2. PHHL
   H2O + Phosphonoacetate <-> Acetate + 3 H+ + Phosphate  (cytosol)
   Genes: k141_25_59

Inorganic polyphosphates metabolism
1. Polyphosphate utilization  GDP dependent
   47 GDP + Polyphosphate 50 -> 47 GTP + Inorganic triphosphate  (cytosol)
   Genes: k141_160_33
2. Polyphosphate kinase  PolyP synthesis
   47 ATP + Inorganic triphosphate <-> 47 ADP + Polyphosphate 50  (cytosol)
   Genes: k141_160_33

CoA Biosynthesis
1. 4'-Phosphopantothenate:L-cysteine ligase, EC 6.3.2.5
   D-4'-Phosphopantothenate + ATP + L-Cysteine -> N-((R)-4-Phosphopantothenoyl)-L-cysteine + AMP + H+ + Diphosphate  (cytosol)
   Genes: k141_80_25

Translation
1. Pseudouridylate synthase
   Alpha-D-Ribose 5-phosphate + Uracil -> H2O + Pseudouridine 5 phosphate  (cytosol)
   Genes: k141_129_31 or k141_53_42

Raffinose Metabolism
1. Raffinose hydrolyzing enzyme, EC 3.2.1.26
   H2O + Raffinose -> D-Fructose + Melibiose  (cytosol)
   Genes: k141_101_128 or k141_103_80

Alternate Carbon source
1. Raffinose hydrolase, EC 3.2.1.26
   H2O + Raffinose -> D-Fructose + Melibiose  (periplasm)
   Genes: k141_103_80

Glycogen and sucrose metabolism
1. Sucrose-phosphate phosphatase, EC 3.1.3.24
   H2O + Sucrose 6-phosphate -> Phosphate + Sucrose  (cytosol)
   Genes: k141_135_37

Thiamin Biosynthesis
1. THZSN
   L-Cysteine + 1-deoxy-D-xylulose + L-Tyrosine -> 4-Hydroxy-benzyl alcohol + 4-Methyl-5-(2-hydroxyethyl)-thiazole + CO2 + H2O + 2 H+ + Ammonium + Pyruvate  (cytosol)
   Genes: k141_144_61

Aminosugar metabolism
1. UDP-N-acetyl-D-glucosamine 2-epimerase (Hydrolysis), EC 3.2.1.183, 5.1.3.14, 5.1.3.7
   H2O + UDP-N-acetyl-D-glucosamine <-> N-Acetyl-D-mannosamine + H+ + UDP  (cytosol)
   Genes: k141_64_24 or k141_7_1
2. UDP-N-acetylglucosamine 4-epimerase, EC 5.1.3.2, 5.1.3.7
   UDP-N-acetyl-D-glucosamine <-> UDP-N-acetyl-D-galactosamine  (cytosol)
   Genes: k141_103_46 or k141_7_1

Amino sugar and nucleotide sugar metabolism
1. UAGHD
   H+ + NADH + UDP-N-acetyl-3-O-(1-carboxyvinyl)-D-glucosamine -> NAD+ + UDP-N-acetylmuramate  (cytosol)
   Genes: k141_8_4

Peptidoglycan Metabolism
1. UDP-N-acetylglucosamine-N-acetylmuramyl-(pentapeptide)pyrophosphoryl-undecaprenol N-acetylglucosamine transferase, EC 2.4.1.227
   Undecaprenyl-diphospho-N-acetylmuramoyl-L-alanyl-gamma-D-glutamyl-L-lysyl-D-alanyl-D-alanine + UDP-N-acetyl-D-glucosamine -> H+ + Undecaprenyl-diphospho-N-acetylmuramoyl-(N-acetylglucosamine)-L-alanyl-gamma-D-glutamyl-L-lysyl-D-alanyl-D-alanine + UDP  (cytosol)
   Genes: k141_8_5